One subsystem of 1357994.3 (emmamglass/PATHGENN), a genome-scale metabolic model of Campylobacter jejuni subsp. jejuni 00-2425: 10 reactions and 9 genes.
The model file names no subsystems; reactions are grouped by the subsystem or pathway that their identifiers have in BiGG, VMH, KEGG or MetaCyc, so a group may be only a fragment of its pathway.
Identifiers like cjj:CJJ81176_0709 are KEGG genes, often of other species, which seem to stand in for this genome's matching genes.

1. (E)-4-hydroxy-3-methylbut-2-en-1-yl-diphosphate:oxidized ferredoxin, EC 1.17.7.1
   2-C-methyl-D-erythritol2-4-cyclodiphosphate + 2 H+ + 2 Reducedferredoxin <-> 1-Hydroxy-2-methyl-2-butenyl 4-diphosphate + H2O + 2 Oxidizedferredoxin  (cytosol)
   Genes: cjj:CJJ81176_0709

2. (E)-4-hydroxy-3-methylbut-2-en-1-yl diphosphate reductase, EC 1.17.1.2
   NADH + H+ + 1-Hydroxy-2-methyl-2-butenyl 4-diphosphate -> H2O + NAD + DMAPP  (cytosol)
   Genes: cje:Cj0894c or thep:DYI95_005535

3. (2E,6E)-farnesyl diphosphate synthetase, EC 2.5.1.1
   DMAPP + Isopentenyldiphosphate -> PPi + H+ + Geranyldiphosphate  (cytosol)
   Genes: cje:Cj1644

4. (2E,6E)-farnesyl diphosphate synthase, EC 2.5.1.10
   Isopentenyldiphosphate + Geranyldiphosphate -> Farnesyldiphosphate + PPi + H+  (cytosol)
   Genes: cje:Cj1644

5. (2E,6E)-Farnesyl-Diphosphate:Isopentenyl-Diphosphate Farnesyltranstransferase (Adding 5 Isopentenyl Units), EC 2.5.1.90
   5 Isopentenyldiphosphate + Farnesyldiphosphate -> Farnesylfarnesylgeraniol + 5 PPi + 5 H+  (cytosol)
   Genes: cjp:A911_02635

6. (E)-4-hydroxy-3-methylbut-2-en-1-yl diphosphate reductase, EC 1.17.1.2
   NADPH + H+ + 1-Hydroxy-2-methyl-2-butenyl 4-diphosphate -> H2O + NADP + Isopentenyldiphosphate  (cytosol)
   Genes: cje:Cj0894c or thep:DYI95_005535

7. Di-Trans,Poly-Cis-Decaprenyl-Diphosphate:Isopentenyl-Diphosphate, EC 2.5.1.31
   trans,trans,cis-Geranylgeranyl diphosphate + 7 Isopentenyldiphosphate -> Bactoprenyl diphosphate + 7 PPi + 7 H+  (cytosol)
   Genes: cjej:N564_00801

8. 2-C-methyl-D-erythritol 2,4-cyclodiphosphate synthase, EC 4.6.1.12
   CMP + 2-C-methyl-D-erythritol2-4-cyclodiphosphate -> 2-phospho-4--cytidine5-diphospho-2-C-methyl-D-erythritol  (cytosol)
   Genes: cje:Cj1607

9. Cdp-Me Kinase, EC 2.7.1.148
   4--cytidine5-diphospho-2-C-methyl-D-erythritol + ATP <-> ADP + H+ + 2-phospho-4--cytidine5-diphospho-2-C-methyl-D-erythritol  (cytosol)
   Genes: cjej:N564_01072

10. 1-Deoxy-D-xylulose-5-phosphate isomeroreductase, EC 1.1.1.267
   2-C-methyl-D-erythritol4-phosphate + NADP <-> NADPH + H+ + 1-deoxy-D-xylulose5-phosphate  (cytosol)
   Genes: cjej:N564_01342

Genes: cjj:CJJ81176_0709, cje:Cj1644, cje:Cj1607, cjej:N564_01342, cjej:N564_00801, cjp:A911_02635, cjej:N564_01072, cje:Cj0894c, thep:DYI95_005535

Subsystem: Terpenoid backbone biosynthesis